pairedModel_3B05_Kbase.sbml_I3M17_Kbase (ashi198/FBA_analysis): Exchange
Organism: an organism or community that the file does not name
127 reactions.
The model file names no subsystems; reactions are grouped by the subsystem or pathway that their identifiers have in BiGG, VMH, KEGG or MetaCyc, so a group may be only a fragment of its pathway.

Boundary reactions, compartment u, both ways: H2O; O2; Phosphate; CO2; PPi; NH3; S-Adenosyl-L-methionine; L-Glutamate; 2-Oxoglutarate; D-Glucose; Heme; Mn2+; Glycine; Zn2+; L-Alanine; Succinate; L-Lysine; L-Aspartate; Sulfate; L-Arginine; L-Glutamine; L-Serine; Cu2+; L-Methionine; Ca2+; Ornithine; L-Tryptophan; L-Phenylalanine; H+; L-Tyrosine; Urea; Nitrite; Sucrose; D-Fructose; L-Cysteine; Uracil; Choline; Cl-; Glycerol; BIOT; Fumarate; L-Leucine; Methanol; Putrescine; L-Histidine; N-Acetyl-D-glucosamine; Adenine; L-Proline; L-Malate; L-Asparagine; D-Mannose; Acetoacetate; Co2+; Xylose; L-Valine; L-Lactate; L-Threonine; Aminoethanol; Glucuronate; Calomide; Maltose; Adenosine; Thymidine; K+; Nitrate; Taurine; Butyrate; Pyridoxal; Niacin; Riboflavin; GLCN; Ni2+; Inosine; Uridine; Mg; Spermidine; GLUM; Deoxyguanosine; D-Galacturonate; Thiamin; Cytosine; Malonate; XAN; Guanosine; D-Mannitol; L-Isoleucine; Nicotinamide ribonucleotide; Cytidine; D-Malate; Folate; Deoxyuridine; Deoxyadenosine; Hg2+; BET; Sorbitol; Cbl; PAN; Deoxycytidine; Ala-Ala; L-Fucose; TRHL; (R)-3-Hydroxybutanoate; Na+; Cd2+; Cys-Gly; Salicin; Arsenate; Dulcose; Amylotriose; Maltohexaose; ddca; Deoxyinosine; Vitamin B12; Enterobactin; Ursin; Fe-enterochlin; Myristic acid; Pb; Arsenite; Fe2+; fe3; octadecenoate; 1,2-Diacyl-sn-glycerol dioctadecanoyl; Ubiquinone-8; Ubiquinol-8; tungstate; LITHIUM ION.